Lactobacillus fermentum CECT 5716 (Tjmoutinho/Lactobacillus): Transport
Organism: Limosilactobacillus fermentum CECT 5716
83 reactions and 66 genes.
The model file names no subsystems; reactions are grouped by the subsystem or pathway that their identifiers have in BiGG, VMH, KEGG or MetaCyc, so a group may be only a fragment of its pathway.

1. hydrogenase (ubiquinone-8: 2 protons) (rxn10118_c), EC 1.18.99.1
   2 H+ [cytosol] + H2 [cytosol] + Ubiquinone-8 [cytosol] → 2 H+ [extracellular] + Ubiquinol-8 [cytosol]
   Genes: 712938_._3_._peg_._233

2. L-methionine R-oxide transport via ABC system (rxn05614_c)
   H2O [cytosol] + ATP [cytosol] + L-methionine R-oxide [extracellular] → ADP [cytosol] + Phosphate [cytosol] + H+ [cytosol] + L-methionine R-oxide [cytosol]
   Genes: (712938_._3_._peg_._110 or 712938_._3_._peg_._322 or 712938_._3_._peg_._919) and 712938_._3_._peg_._324

3. Lead (Pb+2) ABC transporter (rxn10344_c)
   H2O [cytosol] + ATP [cytosol] + Pb [cytosol] → ADP [cytosol] + Phosphate [cytosol] + H+ [cytosol] + Pb [extracellular]
   Genes: 712938_._3_._peg_._2130 or 712938_._3_._peg_._2131 or 712938_._3_._peg_._2132 or 712938_._3_._peg_._2133 or 712938_._3_._peg_._2372 or 712938_._3_._peg_._2373

4. glycine transport in/out via proton symport (rxn05582_c), EC 2.A.3.1.-
   Glycine [extracellular] + H+ [extracellular] ⇌ Glycine [cytosol] + H+ [cytosol]
   Genes: 712938_._3_._peg_._1674 or 712938_._3_._peg_._1676 or 712938_._3_._peg_._1677 or 712938_._3_._peg_._1825

5. salicin transport via PEP:Pyr PTS (rxn05647_c)
   Phosphoenolpyruvate [cytosol] + Salicin [extracellular] ⇌ Pyruvate [cytosol] + Salicin-6P [cytosol]
   Genes: 712938_._3_._peg_._1703 or 712938_._3_._peg_._2172

6. D-glucosamine transport via PEP:Pyr PTS (rxn05569_c)
   Phosphoenolpyruvate [cytosol] + GLUM [extracellular] ⇌ Pyruvate [cytosol] + D-Glucosamine phosphate [cytosol]
   Genes: 712938_._3_._peg_._1703 or 712938_._3_._peg_._2172

7. D-fructose transport via PEP:Pyr PTS (rxn05560_c)
   Phosphoenolpyruvate [cytosol] + D-Fructose [extracellular] ⇌ Pyruvate [cytosol] + D-fructose-1-phosphate [cytosol]
   Genes: 712938_._3_._peg_._1703 or 712938_._3_._peg_._2172

8. mannitol transport via PEP:Pyr PTS (rxn05617_c)
   Phosphoenolpyruvate [cytosol] + D-Mannitol [extracellular] ⇌ Pyruvate [cytosol] + D-mannitol-1-phosphate [cytosol]
   Genes: 712938_._3_._peg_._1703 or 712938_._3_._peg_._2172

9. maltose transport via PEP:Pyr PTS (rxn05607_c)
   Phosphoenolpyruvate [cytosol] + Maltose [extracellular] ⇌ Pyruvate [cytosol] + maltose-6-phosphate [cytosol]
   Genes: 712938_._3_._peg_._1703 or 712938_._3_._peg_._2172

10. sucrose transport via PEP:Pyr PTS (rxn05655_c)
   Phosphoenolpyruvate [cytosol] + Sucrose [extracellular] ⇌ Pyruvate [cytosol] + 6-Phosphosucrose [cytosol]
   Genes: (712938_._3_._peg_._1703 or 712938_._3_._peg_._2172) and 712938_._3_._peg_._1977 and 712938_._3_._peg_._1977

11. Galactitol transport via PEP:Pyr PTS (rxn05567_c)
   Phosphoenolpyruvate [cytosol] + Dulcose [extracellular] ⇌ Pyruvate [cytosol] + Galactitol 1-phosphate [cytosol]
   Genes: 712938_._3_._peg_._1703 or 712938_._3_._peg_._2172

12. N-Acetyl-D-glucosamine transport via PEP:Pyr PTS (rxn05485_c)
   Phosphoenolpyruvate [cytosol] + N-Acetyl-D-glucosamine [extracellular] ⇌ Pyruvate [cytosol] + N-Acetyl-D-glucosamine 6-phosphate [cytosol]
   Genes: 712938_._3_._peg_._1703 or 712938_._3_._peg_._2172

13. arbutin transport via PEP:Pyr PTS (rxn05501_c)
   Phosphoenolpyruvate [cytosol] + Ursin [extracellular] ⇌ Pyruvate [cytosol] + Arbutin-6P [cytosol]
   Genes: 712938_._3_._peg_._1703 or 712938_._3_._peg_._2172

14. D-sorbitol transport via PEP:Pyr PTS (rxn10184_c)
   Phosphoenolpyruvate [cytosol] + Sorbitol [extracellular] ⇌ Pyruvate [cytosol] + Sorbitol 6-phosphate [cytosol]
   Genes: 712938_._3_._peg_._1703 or 712938_._3_._peg_._2172

15. D-mannose transport via PEP:Pyr PTS (rxn05610_c)
   Phosphoenolpyruvate [cytosol] + D-Mannose [extracellular] ⇌ Pyruvate [cytosol] + D-mannose-6-phosphate [cytosol]
   Genes: 712938_._3_._peg_._383 or ((712938_._3_._peg_._1703 or 712938_._3_._peg_._2172) and 712938_._3_._peg_._381 and 712938_._3_._peg_._381 and 712938_._3_._peg_._382)

16. D-glucose transport via PEP:Pyr PTS (rxn05226_c)
   D-Glucose [extracellular] + Phosphoenolpyruvate [cytosol] ⇌ Pyruvate [cytosol] + D-glucose-6-phosphate [cytosol]
   Genes: 712938_._3_._peg_._1703 or 712938_._3_._peg_._2172

17. trehalose transport via PEP:Pyr PTS (rxn02005_c)
   Phosphoenolpyruvate [cytosol] + TRHL [extracellular] ⇌ Pyruvate [cytosol] + Trehalose 6-phosphate [cytosol]
   Genes: 712938_._3_._peg_._1703 or 712938_._3_._peg_._2172

18. cellobiose transport via PEP:Pyr PTS (rxn05518_c)
   Phosphoenolpyruvate [cytosol] + CELB [extracellular] ⇌ Pyruvate [cytosol] + cellobiose 6-phoshate [cytosol]
   Genes: 712938_._3_._peg_._1369

19. Cadmium-translocating P-type ATPase (rxn05516_c), EC 3.6.3.3, 3.6.3.46, 3.A.3.-.-
   H2O [cytosol] + ATP [cytosol] + Cd2+ [cytosol] → ADP [cytosol] + Phosphate [cytosol] + H+ [cytosol] + Cd2+ [extracellular]
   Genes: 712938_._3_._peg_._2130 or 712938_._3_._peg_._2131 or 712938_._3_._peg_._2132 or 712938_._3_._peg_._2133 or 712938_._3_._peg_._2372 or 712938_._3_._peg_._2373

20. H2Ot5 (rxn05319_c)
   H2O [cytosol] → H2O [extracellular]

21. Na+/glutamate symport (rxn05298_c)
   L-Glutamate [extracellular] + Na+ [extracellular] ⇌ L-Glutamate [cytosol] + Na+ [cytosol]
   Genes: 712938_._3_._peg_._2207

22. glycerol-3-phosphate transport in via proton symport (rxn05578_c)
   H+ [extracellular] + Glycerol-3-phosphate [extracellular] ⇌ H+ [cytosol] + Glycerol-3-phosphate [cytosol]
   Genes: 712938_._3_._peg_._2153

23. L-arabinose transport via proton symport (rxn05500_c)
   H+ [extracellular] + L-Arabinose [extracellular] ⇌ H+ [cytosol] + L-Arabinose [cytosol]
   Genes: 712938_._3_._peg_._1946

24. D-gluconate transport via proton symport, reversible (rxn05571_c)
   H+ [extracellular] + GLCN [extracellular] ⇌ H+ [cytosol] + GLCN [cytosol]
   Genes: 712938_._3_._peg_._1273

25. Ammonia transport via diffusion (rxn05466_c)
   NH3 [extracellular] ⇌ NH3 [cytosol]
   Genes: 712938_._3_._peg_._2109

26. arginine/ornithine antiporter (rxn10131_c)
   L-Arginine [extracellular] + Ornithine [cytosol] ⇌ L-Arginine [cytosol] + Ornithine [extracellular]
   Genes: 712938_._3_._peg_._1097 or 712938_._3_._peg_._1098 or 712938_._3_._peg_._263 or 712938_._3_._peg_._264

27. nickel transport via ABC system (rxn05174_c), EC 3.6.3.24, 7.2.2.i
   H2O [cytosol] + ATP [cytosol] + Ni2+ [extracellular] → ADP [cytosol] + Phosphate [cytosol] + H+ [cytosol] + Ni2+ [cytosol]
   Genes: 712938_._3_._peg_._2163

28. iron (II) transport via ABC system (rxn05555_c)
   H2O [cytosol] + ATP [cytosol] + Fe2+ [extracellular] → ADP [cytosol] + Phosphate [cytosol] + H+ [cytosol] + Fe2+ [cytosol]
   Genes: 712938_._3_._peg_._1333 or 712938_._3_._peg_._1334

29. NMN permease (rxn10181_c)
   Nicotinamide ribonucleotide [extracellular] ⇌ Nicotinamide ribonucleotide [cytosol]
   Genes: 712938_._3_._peg_._2079

30. phosphate-transporting ATPase (rxn05145_c), EC 3.6.3.27, 3.A.1.7.-, 7.3.2.1
   H2O [cytosol] + ATP [cytosol] + Phosphate [extracellular] ⇌ ADP [cytosol] + 2 Phosphate [cytosol] + H+ [cytosol]
   Genes: 712938_._3_._peg_._1506 and 712938_._3_._peg_._1507 and 712938_._3_._peg_._1508 and 712938_._3_._peg_._1509

31. nonpolar-amino-acid-transporting ATPase (rxn05219_c), EC 3.6.3.22
   H2O [cytosol] + ATP [cytosol] + L-Methionine [extracellular] → ADP [cytosol] + Phosphate [cytosol] + L-Methionine [cytosol] + H+ [cytosol]
   Genes: (712938_._3_._peg_._110 or 712938_._3_._peg_._322 or 712938_._3_._peg_._919) and 712938_._3_._peg_._324

32. cytochrome oxidase bo3 (ubiquinol-8: 2.5 protons) (rxn10113_c)
   0.5 O2 [cytosol] + 2.5 H+ [cytosol] + Ubiquinol-8 [cytosol] → H2O [cytosol] + 2.5 H+ [extracellular] + Ubiquinone-8 [cytosol]
   Genes: 712938_._3_._peg_._233 and 712938_._3_._peg_._234

33. zinc transport via ABC system (rxn05150_c), EC 3.A.1.15.-, 7.2.2.s
   H2O [cytosol] + ATP [cytosol] + Zn2+ [extracellular] → ADP [cytosol] + Phosphate [cytosol] + Zn2+ [cytosol] + H+ [cytosol]
   Genes: 712938_._3_._peg_._130

34. D-serine transport via proton symport (rxn05649_c), EC 2.A.3.1.-
   H+ [extracellular] + D-Serine [extracellular] ⇌ H+ [cytosol] + D-Serine [cytosol]
   Genes: 712938_._3_._peg_._1674 or 712938_._3_._peg_._1676 or 712938_._3_._peg_._1677 or 712938_._3_._peg_._1825

35. SERt2 (rxn05307_c), EC 2.A.42.-.-
   L-Serine [extracellular] + H+ [extracellular] ⇌ L-Serine [cytosol] + H+ [cytosol]
   Genes: 712938_._3_._peg_._1674 or 712938_._3_._peg_._1676 or 712938_._3_._peg_._1677 or 712938_._3_._peg_._1825

36. D-xylose transport in via proton symport (rxn05671_c)
   H+ [extracellular] + Xylose [extracellular] ⇌ H+ [cytosol] + Xylose [cytosol]
   Genes: 712938_._3_._peg_._1946 or 712938_._3_._peg_._391

37. D-methionine transport via ABC system (rxn05183_c), EC 7.4.2.j
   H2O [cytosol] + ATP [cytosol] + D-Methionine [extracellular] → ADP [cytosol] + Phosphate [cytosol] + H+ [cytosol] + D-Methionine [cytosol]
   Genes: (712938_._3_._peg_._110 or 712938_._3_._peg_._322 or 712938_._3_._peg_._919) and 712938_._3_._peg_._324

38. Xanthine ion-coupled transport (rxn05202_c), EC 2.A.40.-.-
   H+ [extracellular] + XAN [extracellular] ⇌ H+ [cytosol] + XAN [cytosol]
   Genes: 712938_._3_._peg_._1689 or 712938_._3_._peg_._2120

39. riboflavin transport in via proton symport (rxn05645_c)
   H+ [extracellular] + Riboflavin [extracellular] ⇌ H+ [cytosol] + Riboflavin [cytosol]
   Genes: 712938_._3_._peg_._1038

40. D-alanine transport via proton symport (rxn05494_c), EC 2.A.3.1.-
   H+ [extracellular] + D-Alanine [extracellular] ⇌ H+ [cytosol] + D-Alanine [cytosol]
   Genes: (712938_._3_._peg_._1674 or 712938_._3_._peg_._1676 or 712938_._3_._peg_._1677 or 712938_._3_._peg_._1825) or (712938_._3_._peg_._1674 or 712938_._3_._peg_._1676 or 712938_._3_._peg_._1677 or 712938_._3_._peg_._1825)

41. D-galactose transport in via proton symport (rxn05566_c)
   H+ [extracellular] + Galactose [extracellular] ⇌ H+ [cytosol] + Galactose [cytosol]
   Genes: 712938_._3_._peg_._1946 or 712938_._3_._peg_._2173

42. L-lysine reversible transport via proton symport (rxn09674_c)
   L-Lysine [extracellular] + H+ [extracellular] ⇌ L-Lysine [cytosol] + H+ [cytosol]
   Genes: 712938_._3_._peg_._1926 or 712938_._3_._peg_._2345

43. ATP phosphohydrolase (ferric-ion-transporting) (rxn05195_c), EC 3.6.3.30, 7.2.2.e
   H2O [cytosol] + ATP [cytosol] + fe3 [extracellular] → ADP [cytosol] + Phosphate [cytosol] + H+ [cytosol] + fe3 [cytosol]

44. Proton sodium antiport (rxn05209_c)
   H+ [cytosol] + Na+ [extracellular] ⇌ H+ [extracellular] + Na+ [cytosol]
   Genes: 712938_._3_._peg_._111 or 712938_._3_._peg_._1802

45. Nitrate reductase (Menaquinol-8) (rxn10121_c)
   2 H+ [cytosol] + Nitrate [cytosol] + Menaquinol 8 [cytosol] ⇌ H2O [cytosol] + 2 H+ [extracellular] + Nitrite [cytosol] + Menaquinone 8 [cytosol]
   Genes: (712938_._3_._peg_._1291 or 712938_._3_._peg_._1292) and 712938_._3_._peg_._1288 and 712938_._3_._peg_._1289 and 712938_._3_._peg_._1290

46. manganese transport in via proton symport (rxn05618_c), EC 2.A.55.-.-
   Mn2+ [extracellular] + H+ [extracellular] → Mn2+ [cytosol] + H+ [cytosol]
   Genes: 712938_._3_._peg_._2334

47. cobalt transport in/out via permease (no H+) (rxn10474_c)
   Co2+ [cytosol] ⇌ Co2+ [extracellular]
   Genes: 712938_._3_._peg_._2119

48. Nitrate reductase (Ubiquinol-8) (rxn10120_c), EC 1.7.99.4
   2 H+ [cytosol] + Nitrate [cytosol] + Ubiquinol-8 [cytosol] → H2O [cytosol] + 2 H+ [extracellular] + Nitrite [cytosol] + Ubiquinone-8 [cytosol]
   Genes: (712938_._3_._peg_._1291 or 712938_._3_._peg_._1292) and 712938_._3_._peg_._1288 and 712938_._3_._peg_._1289 and 712938_._3_._peg_._1290

49. L-methionine S-oxide transport via ABC system (rxn05613_c)
   H2O [cytosol] + ATP [cytosol] + L-Methionine S-oxide [extracellular] → ADP [cytosol] + Phosphate [cytosol] + H+ [cytosol] + L-Methionine S-oxide [cytosol]
   Genes: (712938_._3_._peg_._110 or 712938_._3_._peg_._322 or 712938_._3_._peg_._919) and 712938_._3_._peg_._324

50. Transport of a-ketoglutarate, extracellular (rxn05493_c), EC 2.A.1.6.-
   2-Oxoglutarate [extracellular] + H+ [extracellular] ⇌ 2-Oxoglutarate [cytosol] + H+ [cytosol]
   Genes: 712938_._3_._peg_._80

51. Mercury (Hg+2) ABC transporter (rxn10343_c)
   H2O [cytosol] + ATP [cytosol] + Hg2+ [cytosol] → ADP [cytosol] + Phosphate [cytosol] + H+ [cytosol] + Hg2+ [extracellular]
   Genes: 712938_._3_._peg_._2130 or 712938_._3_._peg_._2131 or 712938_._3_._peg_._2132 or 712938_._3_._peg_._2133 or 712938_._3_._peg_._2372 or 712938_._3_._peg_._2373

52. cytochrome oxidase bd (menaquinol-8: 2 protons) (rxn10806_c)
   0.5 O2 [cytosol] + 2 H+ [cytosol] + Menaquinol 8 [cytosol] → H2O [cytosol] + 2 H+ [extracellular] + Menaquinone 8 [cytosol]
   Genes: 712938_._3_._peg_._233 or 712938_._3_._peg_._234

53. Hypoxanthine ion-coupled transport (rxn05201_c)
   H+ [extracellular] + HYXN [extracellular] ⇌ H+ [cytosol] + HYXN [cytosol]
   Genes: 712938_._3_._peg_._2310 or 712938_._3_._peg_._2311

54. Biotin ABC transporter (rxn05223_c)
   H2O [cytosol] + ATP [cytosol] + BIOT [extracellular] → ADP [cytosol] + Phosphate [cytosol] + H+ [cytosol] + BIOT [cytosol]
   Genes: 712938_._3_._peg_._286

55. O2 transport via diffusion (rxn05468_c)
   O2 [extracellular] ⇌ O2 [cytosol]

56. Uracil permease (rxn05197_c), EC 2.A.40.-.-
   H+ [extracellular] + Uracil [extracellular] ⇌ H+ [cytosol] + Uracil [cytosol]
   Genes: 712938_._3_._peg_._428

57. ATP phosphohydrolase (polar-amino-acid-importing) (rxn05155_c), EC 3.6.3.21, 7.4.2.1
   H2O [cytosol] + ATP [cytosol] + L-Glutamine [extracellular] → ADP [cytosol] + Phosphate [cytosol] + L-Glutamine [cytosol] + H+ [cytosol]
   Genes: 712938_._3_._peg_._956

58. Potassium uptake (rxn05206_c), EC 1.A.1.-.-
   K+ [extracellular] ⇌ K+ [cytosol]
   Genes: 712938_._3_._peg_._551

59. thiamine transport via ABC system (rxn05177_c), EC 7.6.2.p
   H2O [cytosol] + ATP [cytosol] + Thiamin [extracellular] → ADP [cytosol] + Phosphate [cytosol] + H+ [cytosol] + Thiamin [cytosol]
   Genes: 712938_._3_._peg_._2138 and 712938_._3_._peg_._2139

60. CO2 transporter via diffusion (rxn05467_c)
   CO2 [extracellular] ⇌ CO2 [cytosol]

61. Menaquinone transport (rxn12664_c)
   Menaquinone 7 [extracellular] → Menaquinone 7 [cytosol]

62. Octadecanoate transport via proton symport (rxn10161_c)
   H+ [extracellular] + ocdca [extracellular] → H+ [cytosol] + ocdca [cytosol]

63. thiosulfate transport via ABC system (rxn05176_c), EC 3.6.3.25, 7.3.2.d
   H2O [cytosol] + ATP [cytosol] + H2S2O3 [extracellular] → ADP [cytosol] + Phosphate [cytosol] + H+ [cytosol] + H2S2O3 [cytosol]

64. nonpolar-amino-acid-transporting ATPase (rxn05161_c), EC 3.6.3.22
   H2O [cytosol] + ATP [cytosol] + L-Leucine [extracellular] → ADP [cytosol] + Phosphate [cytosol] + H+ [cytosol] + L-Leucine [cytosol]

65. PHEt6 (rxn05306_c), EC 2.A.3.1.-
   L-Phenylalanine [extracellular] + H+ [extracellular] → L-Phenylalanine [cytosol] + H+ [cytosol]

66. sulfate transport in via proton symport (rxn05651_c), EC 2.A.53.-.-
   Sulfate [extracellular] + H+ [extracellular] → Sulfate [cytosol] + H+ [cytosol]

67. CoA transporter (rxn10832_c)
   CoA [extracellular] → CoA [cytosol]

68. NADH dehydrogenase (demethylmenaquinone-8 & 2.8 protons) (rxn10124_c), EC 1.6.5.3
   NAD [cytosol] + 2.8 H+ [extracellular] + 2-Demethylmenaquinol 8 [cytosol] → NADH [cytosol] + 3.8 H+ [cytosol] + 2-Demethylmenaquinone 8 [cytosol]

69. L-tryptophan transport in via proton symport (rxn05663_c), EC 2.A.3.1.-
   L-Tryptophan [extracellular] + H+ [extracellular] → L-Tryptophan [cytosol] + H+ [cytosol]

70. chlorideion transport out via diffusion (rxn10473_c)
   Cl- [extracellular] → Cl- [cytosol]

71. nonpolar-amino-acid-transporting ATPase (rxn05168_c), EC 3.6.3.22
   H2O [cytosol] + ATP [cytosol] + L-Valine [extracellular] → ADP [cytosol] + Phosphate [cytosol] + H+ [cytosol] + L-Valine [cytosol]

72. 4-Hydroxybenzoate transport via proton symport (rxn12549_c)
   H+ [extracellular] + 4-Hydroxybenzoate [extracellular] → H+ [cytosol] + 4-Hydroxybenzoate [cytosol]

73. calcium transport in/out via proton antiporter (rxn05514_c), EC 2.A.19.-.-
   Ca2+ [extracellular] + H+ [cytosol] → Ca2+ [cytosol] + H+ [extracellular]

74. oxidized glutathione irreversible uniport (rxn09677_c)
   Oxidized glutathione [extracellular] → Oxidized glutathione [cytosol]

75. Heme transport via ABC system (rxn05148_c)
   H2O [cytosol] + ATP [cytosol] + Heme [extracellular] → ADP [cytosol] + Phosphate [cytosol] + Heme [cytosol] + H+ [cytosol]

76. TYRt6 (rxn05301_c), EC 2.A.3.1.-
   H+ [extracellular] + L-Tyrosine [extracellular] → H+ [cytosol] + L-Tyrosine [cytosol]

77. folate transport via proton simport (rxn05255_c)
   H+ [extracellular] + Folate [extracellular] → H+ [cytosol] + Folate [cytosol]

78. nonpolar-amino-acid-transporting ATPase (rxn05179_c), EC 3.6.3.22
   H2O [cytosol] + ATP [cytosol] + L-Isoleucine [extracellular] → ADP [cytosol] + Phosphate [cytosol] + H+ [cytosol] + L-Isoleucine [cytosol]

79. spermidine transport via ABC system (rxn05175_c), EC 3.6.3.31
   H2O [cytosol] + ATP [cytosol] + Spermidine [extracellular] → ADP [cytosol] + Phosphate [cytosol] + H+ [cytosol] + Spermidine [cytosol]

80. Copper transport via ABC system (rxn10481_c)
   H2O [cytosol] + ATP [cytosol] + Cu2+ [extracellular] → ADP [cytosol] + Phosphate [cytosol] + Cu2+ [cytosol] + H+ [cytosol]
   Genes: 712938_._3_._peg_._2130 or 712938_._3_._peg_._2131 or 712938_._3_._peg_._2132 or 712938_._3_._peg_._2133 or 712938_._3_._peg_._2372 or 712938_._3_._peg_._2373

81. Copper-transporting ATPase (rxn05528_c), EC 3.6.3.-, 3.6.3.4, 3.A.3.-.-
   H2O [cytosol] + ATP [cytosol] + Cu2+ [cytosol] → ADP [cytosol] + Phosphate [cytosol] + Cu2+ [extracellular] + H+ [cytosol]
   Genes: 712938_._3_._peg_._2130 or 712938_._3_._peg_._2131 or 712938_._3_._peg_._2132 or 712938_._3_._peg_._2133 or 712938_._3_._peg_._2372 or 712938_._3_._peg_._2373

82. Mg2+-importing ATPase (rxn10571_c), EC 3.6.3.2, 7.2.2.m
   H2O [cytosol] + ATP [cytosol] + Mg [extracellular] → ADP [cytosol] + Phosphate [cytosol] + H+ [cytosol] + Mg [cytosol]

83. magnesium transport in/out via permease (no H+) (rxn05616_c), EC 1.A.35.-.-
   Mg [cytosol] ⇌ Mg [extracellular]
   Genes: 712938_._3_._peg_._2119